Lipopolysaccharide biosynthesis in Limosilactobacillus mucosae
Subsystem of Limosilactobacillus_mucosae_MAG_02_testmultiplegenomes (TheMEMOLab/SalmonMicrobialGenomeAtlas_SMGA), a genome-scale metabolic model of Limosilactobacillus mucosae. It holds 16 reactions and 2 genes.
The model file names no subsystems; reactions are grouped by the subsystem or pathway that their identifiers have in BiGG, VMH, KEGG or MetaCyc, so a group may be only a fragment of its pathway.

1. CTP 3 deoxy D manno octulosonate cytidylyltransferase, EC 2.7.7.38
   CTP + 3-Deoxy-D-manno-2-octulosonate -> H+ + Diphosphate + CMP-3-deoxy-D-manno-octulosonate  (cytosol)
   Genes: unknown gene

2. CMP 3 deoxy D manno oct 2 ulosonate lipid IVA 3 deoxy D manno oct 2 ulosonate transferase, EC 2.4.99.12
   CMP-3-deoxy-D-manno-octulosonate + 2,3,2'3'-Tetrakis(beta-hydroxymyristoyl)-D-glucosaminyl-1,6-beta-D-glucosamine 1,4'-bisphosphate -> H+ + CMP + KDO-lipid IV(A)  (cytosol)
   Genes: unknown gene

3. CMP 3 deoxy D manno oct 2 ulosonate KDO lipid IVA 3 deoxy D manno oct 2 ulosonate transferase, EC 2.4.99.13
   CMP-3-deoxy-D-manno-octulosonate + KDO-lipid IV(A) -> H+ + CMP + KDO(2)-lipid IV(A)  (cytosol)
   Genes: unknown gene

4. R05146, EC 2.3.1.-, 2.3.1.241
   KDO(2)-lipid IV(A) + Dodecanoyl-ACP (n-C12:0ACP) -> ACP + KDO(2)-lipid IV(A) with laurate  (cytosol)
   Genes: unknown gene

5. R05075, EC 2.3.1.-
   Myristoyl-ACP (n-C14:0ACP) + KDO(2)-lipid IV(A) with laurate -> ACP + KDO(2)-lipid (A)  (cytosol)
   Genes: unknown gene

6. D glycero beta D manno heptose 7 phosphate aldose ketose isomerase, EC 5.3.1.28
   Sedoheptulose 7-phosphate -> D-Glycero-D-manno-heptose 7-phosphate  (cytosol)
   Genes: unknown gene

7. ATP D glycero beta D manno heptose 7 phosphate 1 phosphotransferase, EC 2.7.1.167
   ATP + D-Glycero-D-manno-heptose 7-phosphate -> H+ + ADP + D-Glycero-D-manno-heptose 1,7-bisphosphate  (cytosol)
   Genes: unknown gene

8. D glycero beta D manno heptose 1 7 bisphosphate 7 phosphohydrolase, EC 3.1.3.82
   H2O + D-Glycero-D-manno-heptose 1,7-bisphosphate -> Phosphate + D-Glycero-D-manno-heptose 1-phosphate  (cytosol)
   Genes: unknown gene

9. ATP D glycero beta D manno heptose 1 phosphate adenylyltransferase, EC 2.7.7.70
   ATP + D-Glycero-D-manno-heptose 1-phosphate -> Diphosphate + ADP-D-glycero-D-manno-heptose  (cytosol)
   Genes: unknown gene

10. ADP D glycero D manno heptose 6 epimerase, EC 5.1.3.20
   ADP-D-glycero-D-manno-heptose -> ADP-L-glycero-D-manno-heptose  (cytosol)
   Genes: unknown gene

11. 3 Hydroxytetradecanoly acyl carrier protein UDP N acetyl glucosamine 3 O 3 hydroxytetradecanoyltransferase, EC 2.3.1.129
   H+ + UDP-N-acetyl-D-glucosamine + (R)-3-Hydroxytetradecanoyl-[acyl-carrier protein] -> UDP-3-O-(3-hydroxytetradecanoyl)-N-acetylglucosamine + ACP  (cytosol)
   Genes: Limosilactobacillus_mucosae_MAG_02__testmultiplegenomes.RAST.CDS.1174 or Limosilactobacillus_mucosae_MAG_02__testmultiplegenomes.RAST.CDS.1269

12. UDP 3 O 3R 3 hydroxymyristoyl N acetylglucosamine amidohydrolase, EC 3.5.1.108
   H2O + UDP-3-O-(3-hydroxytetradecanoyl)-N-acetylglucosamine -> Acetate + UDP-3-O-(3-hydroxytetradecanoyl)-D-glucosamine  (cytosol)
   Genes: unknown gene

13. 3R 3 hydroxymyristoyl acyl carrier protein UDP 3 O 3R 3 hydroxymyristoyl alpha D glucosamine N acetyltransferase, EC 2.3.1.191
   UDP-3-O-(3-hydroxytetradecanoyl)-D-glucosamine + (R)-3-Hydroxytetradecanoyl-[acyl-carrier protein] -> UDP-2,3-bis(3-hydroxytetradecanoyl)glucosamine + ACP  (cytosol)
   Genes: unknown gene

14. UDP 2 3 bis3R 3 hydroxymyristoyl alpha D glucosamine 2 3 bis3R 3 hydroxymyristoyl beta D glucosaminyl 1 phosphate phosphohydrolase, EC 3.6.1.54
   H2O + UDP-2,3-bis(3-hydroxytetradecanoyl)glucosamine -> 2 H+ + UMP + 2,3-Bis(3-hydroxytetradecanoyl)-beta-D-glucosaminyl 1-phosphate  (cytosol)
   Genes: unknown gene

15. UDP 2 3 bis3 hydroxytetradecanoylglucosamine 2 3 bis 3 hydroxytetradecanoyl alpha D glucosaminyl 1 phosphate 2 3 bis3 hydroxytetradecanoyl glucosaminyltransferase, EC 2.4.1.182
   UDP-2,3-bis(3-hydroxytetradecanoyl)glucosamine + 2,3-Bis(3-hydroxytetradecanoyl)-beta-D-glucosaminyl 1-phosphate -> UDP + Lipid A Disaccharide  (cytosol)
   Genes: unknown gene

16. ATP 2 3 2 3 tetrakis3 hydroxytetradecanoyl D glucosaminyl beta D 1 6 glucosaminyl alpha phosphate 4 O phosphotransferase, EC 2.7.1.130
   ATP + Lipid A Disaccharide -> H+ + ADP + 2,3,2'3'-Tetrakis(beta-hydroxymyristoyl)-D-glucosaminyl-1,6-beta-D-glucosamine 1,4'-bisphosphate  (cytosol)
   Genes: unknown gene

Genes: Limosilactobacillus_mucosae_MAG_02__testmultiplegenomes.RAST.CDS.1174, Limosilactobacillus_mucosae_MAG_02__testmultiplegenomes.RAST.CDS.1269